Arginine and proline metabolism in an organism or community that the file does not name
Subsystem of ModelinRefCondition_5mta (SystemsBioinformatics/cbmpy), a genome-scale metabolic model of an organism or community that the file does not name. It holds 34 reactions.
The model file names no subsystems; reactions are grouped by the subsystem or pathway that their identifiers have in BiGG, VMH, KEGG or MetaCyc, so a group may be only a fragment of its pathway.

reaction | equation | compartment | EC | gene rule | PMID
HPROb: L-hydroxyproline reductase (NADP) | 2 H+ + NADPH + L-1-Pyrroline-3-hydroxy-5-carboxylate ⇌ NADP+ + trans-4-Hydroxy-L-proline | cytosol | 1.5.1.12, 1.5.1.2 | - | -
HPROa: L-hydroxyproline reductase (NAD) | 2 H+ + NADH + L-1-Pyrroline-3-hydroxy-5-carboxylate ⇌ NAD+ + trans-4-Hydroxy-L-proline | cytosol | 1.5.1.12, 1.5.1.2 | - | -
PROAKGOX1r: L-Proline,2-oxoglutarate:oxygen oxidoreductase (4-hydroxylating) (ER) | O2 + L-Proline + 2-Oxoglutarate ⇌ Succinate + CO2 + trans-4-Hydroxy-L-proline | cytosol | 1.14.11, 1.14.11.2 | - | -
CBMK: Carbamate kinase | ATP + CO2 + Ammonium → ADP + 2 H+ + Carbamoyl phosphate | cytosol | - | - | -
OCBT: ornithine carbamoyltransferase | Carbamoyl phosphate + Ornithine ⇌ H+ + Phosphate + L-Citrulline | cytosol | 2.1.3.3 | - | -
ARGSS: argininosuccinate synthase | ATP + L-Aspartate + L-Citrulline → H+ + Diphosphate + AMP + N(omega)-(L-Arginino)succinate | cytosol | 6.3.4.5 | - | -
ARGSL: argininosuccinate lyase | N(omega)-(L-Arginino)succinate ⇌ Fumarate + L-Arginine | cytosol | 4.3.2.1 | - | -
ARGDC: arginine decarboxylase | H+ + L-Arginine → CO2 + Agmatine | cytosol | 4.1.1.19 | - | -
AGMT: agmatinase | H2O + Agmatine → Putrescine + Urea | cytosol | 3.5.3.11 | - | -
SPMS: spermidine synthase | Putrescine + S-Adenosylmethioninamine → H+ + 5-Methylthioadenosine + Spermidine | cytosol | 2.5.1.16 | - | -
MTAP: 5'-methylthioadenosine phosphorylase | Phosphate + 5-Methylthioadenosine → Adenine + 5-Methylthio-5-deoxy-D-ribose 1-phosphate | cytosol | 2.4.2.28 | - | -
MTRI: 5-methylthioribose-1-phosphate isomerase | 5-Methylthio-5-deoxy-D-ribose 1-phosphate → 5-Methylthio-5-deoxy-D-ribulose 1-phosphate | cytosol | 5.3.1.23 | - | -
AMID: amidase | H2O + 4-Guanidinobutanamide → Ammonium + 4-Guanidinobutanoate | cytosol | 3.5.1.4 | - | -
GDBTALDH: 4 Guanidinobutanoate | 4-Guanidinobutanal + NAD+ + H2O ⇌ 4-Guanidinobutanoate + NADH + H+ | cytosol | 1.2.1.54 | - | -
GUDBUTNAH: 4-Guanidinobutanoate amidinohydrolase | 4-Guanidinobutanoate + H2O → 4-Aminobutanoate + Urea | cytosol | 3.5.3.7 | - | -
ABTA: 4-aminobutyrate transaminase | 4-Aminobutanoate + 2-Oxoglutarate → L-Glutamate + Succinic semialdehyde | cytosol | 2.6.1.19 | - | -
ACGS: N-acetylglutamate synthase | Acetyl-CoA + L-Glutamate → H+ + N-Acetyl-L-glutamate + CoA | cytosol | 2.3.1.1 | - | -
ACGK: acetylglutamate kinase | ATP + N-Acetyl-L-glutamate → ADP + N-Acetyl-L-glutamyl 5-phosphate | cytosol | 2.7.2.8 | - | -
AGPR: N-acetyl-g-glutamyl-phosphate reductase | NADP+ + Phosphate + N-Acetyl-L-glutamate 5-semialdehyde ⇌ H+ + NADPH + N-Acetyl-L-glutamyl 5-phosphate | cytosol | 1.2.1.38 | - | -
ACOTA: acetylornithine transaminase | N2-Acetyl-L-ornithine + 2-Oxoglutarate ⇌ L-Glutamate + N-Acetyl-L-glutamate 5-semialdehyde | cytosol | 2.6.1.11 | - | -
GLU5K: glutamate 5-kinase | ATP + L-Glutamate → ADP + L-Glutamate 5-phosphate | cytosol | 2.7.2.11 | - | -
G5SD: glutamate-5-semialdehyde dehydrogenase | H+ + NADPH + L-Glutamate 5-phosphate → NADP+ + Phosphate + L-Glutamate 5-semialdehyde | cytosol | 1.2.1.41 | - | -
G5SADs: L-glutamate 5-semialdehyde dehydratase (spontaneous) | L-Glutamate 5-semialdehyde → H+ + H2O + 1-Pyrroline-5-carboxylate | cytosol | - | - | -
P5CR: pyrroline-5-carboxylate reductase(nadph) | 2 H+ + NADPH + 1-Pyrroline-5-carboxylate → NADP+ + L-Proline | cytosol | 1.5.1.2 | - | -
PROD2: Proline dehydrogenase | FAD [cytosol] + L-Proline [cytosol] → H+ [cytosol] + FADH2 [extracellular space] + 1-Pyrroline-5-carboxylate [cytosol] | several | 1.5.-.-, 1.5.99.8 | - | -
P5CD: 1-pyrroline-5-carboxylate dehydrogenase | NAD+ + 2 H2O + 1-Pyrroline-5-carboxylate → H+ + NADH + L-Glutamate | cytosol | 1.2.1.88, 1.5.1.12 | - | -
P5CRx: pyrroline-5-carboxylate reductase(nadh) | 2 H+ + NADH + 1-Pyrroline-5-carboxylate → NAD+ + L-Proline | cytosol | 1.5.1.2, 1.5.99.8 | - | -
NABTNO: N4-Acetylaminobutanal_NAD+ oxidoreductase | NAD+ + H2O + N4-Acetylaminobutanal → 2 H+ + NADH + 4-Acetamidobutanoate | cytosol | 1.2.1.3 | - | -
ORNTA: ornithine transaminase | 2-Oxoglutarate + Ornithine → L-Glutamate + L-Glutamate 5-semialdehyde | cytosol | 2.6.1.13 | - | -
ABUTD: Aminobutyraldehyde dehydrogenase | NAD+ + H2O + 4-Aminobutanal → 2 H+ + NADH + 4-Aminobutanoate | cytosol | 1.2.1.-, 1.2.1.19, 1.2.1.3 | - | -
ADMDC: adenosylmethionine decarboxylase | H+ + S-Adenosyl-L-methionine → CO2 + S-Adenosylmethioninamine | cytosol | 4.1.1.50 | - | -
CBPS: carbamoyl-phosphate synthase (glutamine-hydrolysing) | 2 ATP + H2O + Bicarbonate + L-Glutamine → 2 ADP + 2 H+ + Phosphate + L-Glutamate + Carbamoyl phosphate | cytosol | 6.3.5.5 | - | -
PHCD: L-1-pyrroline-3-hydroxy-5-carboxylate dehydrogenase | NAD+ + 2 H2O + L-1-Pyrroline-3-hydroxy-5-carboxylate → H+ + NADH + L-erythro-4-Hydroxyglutamate | cytosol | 1.2.1.88, 1.5.1, 1.5.1.12 | - | -
EHGLAT: L-erythro-4-Hydroxyglutamate_2-oxoglutarate aminotransferase | 2-Oxoglutarate + L-erythro-4-Hydroxyglutamate → L-Glutamate + 4-Hydroxy-2-oxoglutarate | cytosol | 2.6.1.23 | - | -